Gut microbiome atlas model msp_0150c: Fatty acid biosynthesis
Organism: [Clostridium] methylpentosum (metagenomic species pangenome msp_0150c)
39 reactions.
The model file names no subsystems; reactions are grouped by the subsystem or pathway that their identifiers have in BiGG, VMH, KEGG or MetaCyc, so a group may be only a fragment of its pathway.

1. Acetyl-CoA:carbon-dioxide ligase (ADP-forming) (rxn00533), EC 6.4.1.2
   ATP + Acetyl-CoA + H2CO3 <-> ADP + Phosphate + H+ + Malonyl-CoA  (cytosol)

2. malonyl-ACP:[acyl-carrier-protein] transferase (rxn05465), EC 2.3.1.0, 2.3.1.39, 2.3.1.85, 2.3.1.86
   Malonyl-CoA + ACP <-> CoA + Malonyl-acyl-carrierprotein-  (cytosol)

3. Octanoyl-[acyl-carrier protein]:malonyl-[acyl-carrier-protein] (rxn05343), EC 2.3.1.41, 2.3.1.85, 2.3.1.86, 2.3.1.179, 2.3.1.180
   H+ + Octanoyl-ACP + Malonyl-acyl-carrierprotein- -> CO2 + 3-oxodecanoyl-acp + ACP  (cytosol)

4. (3R)-3-Hydroxydecanoyl-[acyl-carrier-protein]:NADP+ oxidoreductase (rxn05338), EC 1.1.1.100, 2.3.1.85, 2.3.1.86
   NADPH + H+ + 3-oxodecanoyl-acp -> NADP + (R)-3-Hydroxydecanoyl-[acyl-carrier protein]  (cytosol)

5. (3R)-3-Hydroxybutanoyl-[acyl-carrier-protein] hydro-lyase (rxn05333), EC 2.3.1.85, 2.3.1.86, 4.2.1.58, 4.2.1.60, 4.2.1.61
   (R)-3-Hydroxydecanoyl-[acyl-carrier protein] <-> H2O + (2E)-Decenoyl-[acp]  (cytosol)

6. Decanoyl-[acyl-carrier protein]:malonyl-CoA (rxn05327), EC 1.3.1.9, 2.3.1.86
   NADH + H+ + (2E)-Decenoyl-[acp] -> NAD + Decanoyl-ACP  (cytosol)

7. Decanoyl-[acyl-carrier protein]:malonyl-[acyl-carrier-protein] (rxn05348), EC 2.3.1.41, 2.3.1.85, 2.3.1.86, 2.3.1.179, 2.3.1.180
   H+ + Decanoyl-ACP + Malonyl-acyl-carrierprotein- -> CO2 + 3-oxododecanoyl-acp + ACP  (cytosol)

8. (3R)-3-Hydroxydodecanoyl-[acyl-carrier-protein]:NADP+ oxidoreductase (rxn05340), EC 1.1.1.100, 2.3.1.85, 2.3.1.86
   NADPH + H+ + 3-oxododecanoyl-acp -> NADP + D-3-Hydroxydodecanoyl-[acp]  (cytosol)

9. (3R)-3-Hydroxybutanoyl-[acyl-carrier-protein] hydro-lyase (rxn05331), EC 2.3.1.85, 2.3.1.86, 4.2.1.58, 4.2.1.60, 4.2.1.61
   D-3-Hydroxydodecanoyl-[acp] <-> H2O + (2E)-Dodecenoyl-[acp]  (cytosol)

10. Dodecanoyl-[acyl-carrier protein]:malonyl-CoA (rxn05324), EC 1.3.1.9, 2.3.1.86
   NADH + H+ + (2E)-Dodecenoyl-[acp] -> NAD + Dodecanoyl-ACP  (cytosol)

11. dodecanoyl-[acyl-carrier-protein]:malonyl-[acyl-carrier-protein] (rxn05345), EC 2.3.1.41, 2.3.1.85, 2.3.1.86, 2.3.1.179, 2.3.1.180
   H+ + Dodecanoyl-ACP + Malonyl-acyl-carrierprotein- -> CO2 + 3-oxotetradecanoyl-acp + ACP  (cytosol)

12. (3R)-3-Hydroxytetradecanoyl-[acyl-carrier-protein]:NADP+ (rxn05342), EC 1.1.1.100, 2.3.1.85, 2.3.1.86
   NADPH + H+ + 3-oxotetradecanoyl-acp -> NADP + HMA  (cytosol)

13. (3R)-3-Hydroxypalmitoyl-[acyl-carrier-protein] hydro-lyase (rxn05335), EC 2.3.1.85, 2.3.1.86, 4.2.1.61
   HMA <-> H2O + (2E)-Tetradecenoyl-[acp]  (cytosol)

14. Tetradecanoyl-[acyl-carrier protein]:malonyl-CoA (rxn05323), EC 1.3.1.9, 2.3.1.86
   NADH + H+ + (2E)-Tetradecenoyl-[acp] -> NAD + Myristoyl-ACP  (cytosol)

15. Tetradecanoyl-[acyl-carrier protein]:malonyl-[acyl-carrier-protein] (rxn05344), EC 2.3.1.41, 2.3.1.85, 2.3.1.86, 2.3.1.179, 2.3.1.180
   H+ + Myristoyl-ACP + Malonyl-acyl-carrierprotein- -> CO2 + 3-oxohexadecanoyl-acp + ACP  (cytosol)

16. (3R)-3-Hydroxypalmitoyl-[acyl-carrier-protein]:NADP+ oxidoreductase (rxn05336), EC 1.1.1.100, 2.3.1.85, 2.3.1.86
   NADPH + H+ + 3-oxohexadecanoyl-acp -> NADP + R-3-hydroxypalmitoyl-acyl-carrierprotein-  (cytosol)

17. (3R)-3-Hydroxypalmitoyl-[acyl-carrier-protein] hydro-lyase (rxn05332), EC 2.3.1.85, 2.3.1.86, 4.2.1.61
   R-3-hydroxypalmitoyl-acyl-carrierprotein- <-> H2O + (2E)-Hexadecenoyl-[acp]  (cytosol)

18. Hexadecanoyl-[acyl-carrier protein]:malonyl-CoA (rxn05328), EC 1.3.1.9, 2.3.1.86
   NADH + H+ + (2E)-Hexadecenoyl-[acp] -> NAD + hexadecanoyl-acp  (cytosol)

19. Dodecanoyl-[acyl-carrier-protein] hydrolase (rxn06556), EC 3.1.2.21, 3.1.2.14
   H2O + Dodecanoyl-ACP -> H+ + ddca + ACP  (cytosol)

20. fatty-acyl-ACP hydrolase (rxn08433), EC 3.1.2.14, 3.1.2.-
   H2O + Decanoyl-ACP -> H+ + Decanoate + ACP  (cytosol)

21. butyryl-[acyl-carrier protein]:malonyl-[acyl-carrier-protein] (rxn05346), EC 2.3.1.41, 2.3.1.85, 2.3.1.86, 2.3.1.179, 2.3.1.180
   H+ + Butyryl-ACP + Malonyl-acyl-carrierprotein- -> CO2 + 3-Oxohexanoyl-[acp] + ACP  (cytosol)

22. (3R)-3-Hydroxyhexanoyl-[acyl-carrier-protein]:NADP+ oxidoreductase (rxn05337), EC 1.1.1.100, 2.3.1.85, 2.3.1.86
   NADPH + H+ + 3-Oxohexanoyl-[acp] -> NADP + D-3-Hydroxyhexanoyl-[acp]  (cytosol)

23. (3R)-3-Hydroxybutanoyl-[acyl-carrier-protein] hydro-lyase (rxn05330), EC 2.3.1.85, 2.3.1.86, 4.2.1.58
   D-3-Hydroxyhexanoyl-[acp] <-> H2O + (2E)-Hexenoyl-[acp]  (cytosol)

24. Hexanoyl-[acyl-carrier protein]:malonyl-CoA (rxn05326), EC 1.3.1.9, 2.3.1.86
   NADH + H+ + (2E)-Hexenoyl-[acp] -> NAD + Hexanoyl-ACP  (cytosol)

25. hexanoyl-[acyl-carrier protein]:malonyl-[acyl-carrier-protein] (rxn05350), EC 2.3.1.41, 2.3.1.85, 2.3.1.86, 2.3.1.179, 2.3.1.180
   H+ + Hexanoyl-ACP + Malonyl-acyl-carrierprotein- -> CO2 + 3-oxooctanoyl-acp + ACP  (cytosol)

26. (3R)-3-Hydroxyoctanoyl-[acyl-carrier-protein]:NADP+ oxidoreductase (rxn05341), EC 1.1.1.100, 2.3.1.85, 2.3.1.86
   NADPH + H+ + 3-oxooctanoyl-acp -> NADP + (R)-3-Hydroxyoctanoyl-[acyl-carrier protein]  (cytosol)

27. (3R)-3-Hydroxybutanoyl-[acyl-carrier-protein] hydro-lyase (rxn05334), EC 2.3.1.85, 2.3.1.86, 4.2.1.58, 4.2.1.59, 4.2.1.61
   (R)-3-Hydroxyoctanoyl-[acyl-carrier protein] <-> H2O + (2E)-Octenoyl-[acp]  (cytosol)

28. Octanoyl-[acyl-carrier protein]:malonyl-CoA (rxn05325), EC 1.3.1.9, 2.3.1.86
   NADH + H+ + (2E)-Octenoyl-[acp] -> NAD + Octanoyl-ACP  (cytosol)

29. fatty-acyl-ACP hydrolase (rxn08438), EC 3.1.2.14, 3.1.2.-
   H2O + Octanoyl-ACP -> H+ + octanoate + ACP  (cytosol)

30. Acyl-[acyl-carrier-protein]:malonyl-[acyl-carrier-protein] (rxn05347), EC 2.3.1.41, 2.3.1.85, 2.3.1.86, 2.3.1.179, 2.3.1.180
   H+ + Malonyl-acyl-carrierprotein- + Acetyl-ACP -> CO2 + Acetoacetyl-ACP + ACP  (cytosol)

31. (3R)-3-Hydroxybutanoyl-[acyl-carrier protein]:NADP+ oxidoreductase (rxn05339), EC 1.1.1.100, 2.3.1.85, 2.3.1.86
   NADP + (R)-3-Hydroxybutanoyl-[acyl-carrier protein] <-> NADPH + H+ + Acetoacetyl-ACP  (cytosol)

32. Palmitate:CoA ligase (AMP-forming) (rxn00947), EC 6.2.1.3
   ATP + CoA + H+ + Palmitate -> PPi + AMP + Palmitoyl-CoA  (cytosol)

33. (3R)-3-Hydroxybutanoyl-[acyl-carrier-protein] hydro-lyase (rxn05329), EC 4.2.1.58
   (R)-3-Hydroxybutanoyl-[acyl-carrier protein] <-> H2O + But-2-enoyl-[acyl-carrier protein]  (cytosol)

34. Butyryl-[acyl-carrier protein]:malonyl-CoA (rxn05322), EC 1.3.1.9, 2.3.1.86
   NADH + H+ + But-2-enoyl-[acyl-carrier protein] -> NAD + Butyryl-ACP  (cytosol)

35. Oleoyl-[acyl-carrier-protein] hydrolase (rxn06251), EC 3.1.2.14
   H2O + Octadecenoyl-ACP -> H+ + Oleate + ACP  (cytosol)

36. 3oxoacyl-acp reductase (c18:0) (rxn07577), EC 1.1.1.100
   NADPH + H+ + 3-Oxostearoyl-[acp] -> NADP + 3-Hydroxystearoyl-[acp]  (cytosol)

37. 3hydroxyacyl-acp dehydratase (c18:0) (rxn07578), EC 4.2.1.-
   H2O + (2E)-Octadecenoyl-[acp] -> 3-Hydroxystearoyl-[acp]  (cytosol)

38. rxn07579, EC 1.3.1.-
   NADH + H+ + (2E)-Octadecenoyl-[acp] -> NAD + Stearoyl-[acyl-carrier protein]  (cytosol)

39. fatty-acyl-ACP hydrolase (rxn09456), EC 3.1.2.14
   H2O + Octadecanoyl-ACP -> H+ + ocdca + ACP  (cytosol)